AGORA2 Lactobacillus jensenii 27 2 CHN: Glutathione metabolism
Organism: Lactobacillus jensenii 27 2 CHN
4 reactions and 3 genes.
Reactions are grouped by the subsystem they have in other AGORA2 strains.

reaction | equation | compartment | EC | gene rule | PMID
AMPTASECG: Alanyl Aminopeptidase (Cys-Gly) | L-cysteinylglycine + H2O => L-cysteine + Glycine | cytoplasm | 3.4.11.1, 3.4.11.2, 3.4.11.23, 3.4.13.-, 3.4.13.18 | HMPREF0525_RS04965 or HMPREF0525_RS04000 or WP_006586270.1 | -
GLUCYS: Gamma-Glutamylcysteine Synthetase | ATP + L-cysteine + L-glutamate => ADP + gamma-L-Glutamyl-L-cysteine + H+ + phosphate | cytoplasm | 6.3.2.2 | - | -
GTHS: Glutathione Synthetase | ATP + gamma-L-Glutamyl-L-cysteine + Glycine => ADP + Reduced glutathione + H+ + phosphate | cytoplasm | 6.3.2.3 | - | -
GGTA: Gamma-glutamyltransferase | L-cysteinylglycine + L-glutamate => Reduced glutathione + H2O | cytoplasm | 2.3.2.2 | - | -

Genes: HMPREF0525_RS04965, HMPREF0525_RS04000, WP_006586270.1